Sulfur metabolism in Streptococcus mitis SK564
Subsystem of AGORA2 Streptococcus mitis SK564, a genome-scale metabolic model of Streptococcus mitis SK564, version 2.01. It holds 5 reactions and 10 genes.

1. S-Alkyl-L-cysteine S-oxide alkyl-sulfenate-lyase (ACOASL)
   S-Alkyl-L-cysteine S-oxide <-> 2-aminoacrylic acid + Alkyl sulfenate  (cytosol)
   Genes: SMSK564_RS03655

2. 2-mercaptoethanesulfonate,acetoacetate:NADP+ oxidoreductase (MESAAOR)
   Acetoacetate + Coenzyme M + NADP+ <-> CO2 + NADPH + 2-(2-Oxopropylthio)ethanesulfonate  (cytosol)
   Genes: WP_000272288.1

3. S-Methyl-3-phospho-1-thio-D-glycerate phosphohydrolase (MPTGPH)
   H2O + S-Methyl-3-phospho-1-thio-D-glycerate <-> H+ + S-Methyl-1-thio-D-glycerate + phosphate  (cytosol)
   Genes: WP_000200885.1 or SMSK564_RS10450

4. Thioredoxin reductase (EC 1.8.1.9) (TRDRr)
   H+ + NADPH + Oxidized thioredoxin <-> NADP+ + Reduced thioredoxin  (cytosol)
   Genes: SMSK564_RS04415 or SMSK564_RS03290

5. Thiosulfate thiol sulfurtransferase (TSULST)
   2 Reduced glutathione + thiosulfate(2-) <-> Oxidized glutathione + Hydrogen sulfide + Sulfite  (cytosol)
   Genes: SMSK564_RS06620 or WP_000887739.1 or WP_000639651.1 or KK076_RS05060